Blood group biosynthesis in Homo sapiens
Subsystem of blankName (saracardoso/Metabolic_Models), a genome-scale metabolic model of Homo sapiens. It holds 49 reactions and 16 genes.

- LacCer pool + UDP-N-acetylglucosamine → H+ + lc3Cer + UDP in the Golgi apparatus. MAR08275 (EC 2.4.1.206), encoded by B3GNT5. KEGG R05971; MetaNetX MNXR96198.
- lc3Cer + UDP-galactose → H+ + lc4Cer + UDP in the Golgi apparatus. MAR08276 (EC 2.4.1.-), encoded by B3GALT5. KEGG R06006; MetaNetX MNXR96167.
- GDP-L-fucose + lc4Cer → GDP + H+ + type I H glycolipid in the Golgi apparatus. MAR08262 (EC 2.4.1.69), encoded by FUT1 or FUT2. MetaNetX MNXR99725.
- type I H glycolipid + UDP-N-acetyl-D-galactosamine → H+ + type I A glycolipid + UDP in the Golgi apparatus. MAR08263, encoded by ABO. MetaNetX MNXR95168. Closed in the default model.
- GDP-L-fucose + type I A glycolipid → fucacgalfucgalacglcgalgluside heparan sulfate + GDP + H+ in the Golgi apparatus. MAR08264 (EC 2.4.1.65), encoded by FUT5 or FUT6 or FUT3. KEGG R06162; MetaNetX MNXR99741. Closed in the default model.
- type I H glycolipid + UDP-galactose → H+ + type I B glycolipid + UDP in the Golgi apparatus. MAR08267 (EC 2.4.1.40), encoded by ABO. MetaNetX MNXR95170. Closed in the default model.
- GDP-L-fucose + type I B glycolipid → fucgalfucgalacglcgalgluside heparan sulfate + GDP + H+ in the Golgi apparatus. MAR08268 (EC 2.4.1.65), encoded by FUT5 or FUT6 or FUT3. KEGG R06162; MetaNetX MNXR99745. Closed in the default model.
- GDP-L-fucose + type I H glycolipid → GDP + glycolipid + H+ in the Golgi apparatus. MAR08271 (EC 2.4.1.65), encoded by FUT5 or FUT6 or FUT3. MetaNetX MNXR99743. Closed in the default model.
- GDP-L-fucose + type I H glycolipid → GDP + H+ + Leb Glycolipid in the Golgi apparatus. Fucosyltransferase 3 (Galactoside 3 (4)-L-Fucosyltransferase, Lewis Blood Group Included) 1 (EC 2.4.1.65), encoded by FUT3. PMID 12424536, 12493760, 1977660. MetaNetX MNXR99739.
- CMP-N-acetylneuraminate + lc4Cer → acngalacglcgalgluside heparan sulfate + CMP + H+ in the Golgi apparatus. MAR08318 (EC 2.4.99.6), encoded by ST3GAL4 or ST3GAL3. MetaNetX MNXR104549. Closed in the default model.
- acngalacglcgalgluside heparan sulfate + GDP-L-fucose → GDP + H+ + IV3Neu5Ac,III4Fuc-Lc4Cer in the Golgi apparatus. MAR08319, encoded by FUT3. MetaNetX MNXR99739. Closed in the default model.
- lc3Cer + UDP-galactose → H+ + lactoneotetraosylceramide + UDP in the Golgi apparatus. MAR08277 (EC 2.4.1.-), encoded by B3GNT3. MetaNetX MNXR96173.
- lactoneotetraosylceramide + UDP-N-acetylglucosamine → H+ + nLc5Cer + UDP in the Golgi apparatus. MAR08278 (EC 2.4.1.-), encoded by B3GNT2. MetaNetX MNXR96169.
- nLc5Cer [Golgi apparatus] + UDP-galactose [Golgi apparatus] → H+ [Golgi apparatus] + nLc6Cer [cytosol] + UDP [Golgi apparatus]. MAR08279 (EC 2.4.1.-), encoded by B3GNT3. MetaNetX MNXR96177. Closed in the default model.
- nLc5Cer + UDP-galactose → H+ + nLc6Cer + UDP in the Golgi apparatus. UDP-GlcNac:Betagal Beta-1, 3-N-Acetylglucosaminyltransferase 3, Golgi Apparatus, encoded by B3GNT3. PMID 10072769. MetaNetX MNXR96177.
- GDP-L-fucose + nLc6Cer → GDP + H+ + VI2Fuc-nLc6 in the Golgi apparatus. MAR08291 (EC 2.4.1.69), encoded by FUT1 or FUT2. KEGG R06035; MetaNetX MNXR99731. Closed in the default model.
- UDP-N-acetyl-D-galactosamine + VI2Fuc-nLc6 → acgalfucgalacglcgal14acglcgalgluside heparan sulfate + H+ + UDP in the Golgi apparatus. MAR08292 (EC 2.4.1.40), encoded by ABO. MetaNetX MNXR95178. Closed in the default model.
- acgalfucgalacglcgal14acglcgalgluside heparan sulfate + UDP-galactose → galacgalfucgalacglcgal14acglcgalgluside heparan sulfate + H+ + UDP in the Golgi apparatus. MAR08293 (EC 2.4.1.-), encoded by B3GNT3. MetaNetX MNXR96179. Closed in the default model.
- galacgalfucgalacglcgal14acglcgalgluside heparan sulfate + GDP-L-fucose → fucgalacgalfucgalacglcgal14acglcgalgluside heparan sulfate + GDP + H+ in the Golgi apparatus. MAR08294 (EC 2.4.1.69), encoded by FUT1 or FUT2. MetaNetX MNXR99733. Closed in the default model.
- fucgalacgalfucgalacglcgal14acglcgalgluside heparan sulfate + UDP-N-acetyl-D-galactosamine → H+ + type IIIAb + UDP in the Golgi apparatus. MAR08295 (EC 2.4.1.40), encoded by ABO. MetaNetX MNXR95180. Closed in the default model.
- UDP-galactose + VI2Fuc-nLc6 → galfucgalacglcgal14acglcgalgluside heparan sulfate + H+ + UDP in the Golgi apparatus. MAR08298 (EC 2.4.1.40), encoded by ABO. MetaNetX MNXR95182. Closed in the default model.
- GDP-L-fucose + VI2Fuc-nLc6 → fucfucgalacglcgal14acglcgalgluside heparan sulfate + GDP + H+ in the Golgi apparatus. MAR08330 (EC 2.4.1.-), encoded by FUT9. MetaNetX MNXR99757. Closed in the default model.
- fucfucgalacglcgal14acglcgalgluside heparan sulfate + GDP-L-fucose → fucfucfucgalacglcgal14acglcgalgluside heparan sulfate + GDP + H+ in the Golgi apparatus. MAR08331 (EC 2.4.1.-), encoded by FUT9. MetaNetX MNXR99759. Closed in the default model.
- nLc6Cer + UDP-N-acetylglucosamine → H+ + nLc7Cer + UDP in the Golgi apparatus. MAR08305, encoded by B3GNT2. KEGG R05974; MetaNetX MNXR96171.
- nLc7Cer + UDP-galactose → H+ + nLc8Cer + UDP in the Golgi apparatus. MAR08306 (EC 2.4.1.-), encoded by B3GNT3. KEGG R06097; MetaNetX MNXR96183.
- GDP-L-fucose + nLc8Cer → fucgalacglc13galacglcgal14acglcgalgluside heparan sulfate + GDP + H+ in the Golgi apparatus. MAR08307 (EC 2.4.1.-), encoded by FUT9. MetaNetX MNXR99769.
- fucgalacglc13galacglcgal14acglcgalgluside heparan sulfate + GDP-L-fucose → fucfucgalacglc13galacglcgal14acglcgalgluside heparan sulfate + GDP + H+ in the Golgi apparatus. MAR08308 (EC 2.4.1.-), encoded by FUT9. MetaNetX MNXR99747.
- fucfucgalacglc13galacglcgal14acglcgalgluside heparan sulfate + GDP-L-fucose → fucfucfucgalacglc13galacglcgal14acglcgalgluside heparan sulfate + GDP + H+ in the Golgi apparatus. MAR08309 (EC 2.4.1.-), encoded by FUT9. MetaNetX MNXR99749.
- nLc6Cer + UDP-N-acetylglucosamine → G00077 + H+ + UDP in the Golgi apparatus. MAR08316 (EC 2.4.1.150), encoded by GCNT2. KEGG R06189; MetaNetX MNXR100079. Closed in the default model.
- G00077 [Golgi apparatus] + UDP-galactose [Golgi apparatus] → H+ [cytosol] + iso-nLc8Cer [cytosol] + UDP [Golgi apparatus]. MAR08317 (EC 2.4.1.-), encoded by B3GNT3. MetaNetX MNXR96181. Closed in the default model.
- G00077 + UDP-galactose → H+ + UDP + I-Antigen in the Golgi apparatus. UDP-GlcNac:Betagal Beta-1, 3-N-Acetylglucosaminyltransferase 3, Golgi Apparatus, encoded by B3GNT3. PMID 10072769. MetaNetX MNXR96181. Closed in the default model.
- 2 GDP-L-fucose + I-Antigen → fucfucgalacglcgalacglcgal14acglcgalgluside heparan sulfate + 2 GDP + 2 H+ in the Golgi apparatus. Galactoside 2-Alpha-L-Fucosyltransferase 1 (EC 2.4.1.69), encoded by FUT1. PMID 2118655. MetaNetX MNXR99731. Closed in the default model.
- fucfucgalacglcgalacglcgal14acglcgalgluside heparan sulfate + 2 UDP-galactose → galgalfucfucgalacglcgalacglcgal14acglcgalgluside heparan sulfate + 2 H+ + 2 UDP in the Golgi apparatus. MAR08302 (EC 2.4.1.40), encoded by ABO. MetaNetX MNXR95184. Closed in the default model.
- GDP-L-fucose + nLc6Cer → GDP + H+ + V3Fuc-nLc6Cer in the Golgi apparatus. MAR08332 (EC 2.4.1.-), encoded by FUT9. KEGG R06038; MetaNetX MNXR99761. Closed in the default model.
- GDP-L-fucose + V3Fuc-nLc6Cer → fucfuc132galacglcgal14acglcgalgluside heparan sulfate + GDP + H+ in the Golgi apparatus. MAR08333 (EC 2.4.1.-), encoded by FUT9. MetaNetX MNXR99763. Closed in the default model.
- GDP-L-fucose + nLc6Cer → GDP + H+ + III3Fuc-nLc6Cer in the Golgi apparatus. MAR08334 (EC 2.4.1.-), encoded by FUT9. KEGG R06230; MetaNetX MNXR99768. Closed in the default model.
- CMP-N-acetylneuraminate + nLc6Cer → CMP + H+ + VI3NeuAc-nLc6Cer in the Golgi apparatus. MAR08337 (EC 2.4.99.10), encoded by ST3GAL6. KEGG R06037; MetaNetX MNXR104553. Closed in the default model.
- GDP-L-fucose + lactoneotetraosylceramide → GDP + H+ + type II H glycolipid in the Golgi apparatus. MAR08280 (EC 2.4.1.69), encoded by FUT1 or FUT2. MetaNetX MNXR99727. Closed in the default model.
- type II H glycolipid + UDP-galactose → galfuc12gal14acglcgalgluside heparan sulfate + H+ + UDP in the Golgi apparatus. MAR08281 (EC 2.4.1.40), encoded by ABO. MetaNetX MNXR95172. Closed in the default model.
- type II H glycolipid + UDP-N-acetyl-D-galactosamine → acgalfuc12gal14acglcgalgluside heparan sulfate + H+ + UDP in the Golgi apparatus. MAR08284 (EC 2.4.1.40), encoded by ABO. MetaNetX MNXR95174. Closed in the default model.
- acgalfuc12gal14acglcgalgluside heparan sulfate + UDP-galactose → galacgalfuc12gal14acglcgalgluside heparan sulfate + H+ + UDP in the Golgi apparatus. MAR08285 (EC 2.4.1.-), encoded by B3GNT3. MetaNetX MNXR96175. Closed in the default model.
- galacgalfuc12gal14acglcgalgluside heparan sulfate + GDP-L-fucose → GDP + H+ + type III H glycolipid in the Golgi apparatus. MAR08286 (EC 2.4.1.69), encoded by FUT1 or FUT2. MetaNetX MNXR99729. Closed in the default model.
- type III H glycolipid + UDP-N-acetyl-D-galactosamine → H+ + type III A glycolipid + UDP in the Golgi apparatus. MAR08288 (EC 2.4.1.40), encoded by ABO. KEGG R06197; MetaNetX MNXR95176. Closed in the default model.
- GDP-L-fucose + type II H glycolipid → GDP + glycolipid + H+ in the Golgi apparatus. MAR08287 (EC 2.4.1.-), encoded by FUT9. MetaNetX MNXR99755. Closed in the default model.
- GDP-L-fucose + type II H glycolipid → GDP + H+ + Ley Glycolipid in the Golgi apparatus. Alpha- (1, 3)-Fucosyltransferase (EC 2.4.1.152), encoded by FUT9. PMID 10386598. MetaNetX MNXR99751. Closed in the default model.
- GDP-L-fucose + lactoneotetraosylceramide → GDP + H+ + lacto-N-fucopentaosyl-III-ceramide in the Golgi apparatus. MAR08322 (EC 2.4.1.-), encoded by FUT9. MetaNetX MNXR99751. Closed in the default model.
- CMP-N-acetylneuraminate + lactoneotetraosylceramide → CMP + H+ + sialyl-3-paragloboside in the Golgi apparatus. MAR08325 (EC 2.4.99.10), encoded by ST3GAL6. MetaNetX MNXR104551. Closed in the default model.
- GDP-L-fucose + sialyl-3-paragloboside → GDP + H+ + IV3NeuAc,III3Fuc-nLc4Cer in the Golgi apparatus. MAR08326 (EC 2.4.1.-), encoded by FUT9. KEGG R06075; MetaNetX MNXR99753. Closed in the default model.
- CMP-N-acetylneuraminate + sialyl-3-paragloboside → 3,8-LD1 + CMP + H+ in the Golgi apparatus. MAR08327 (EC 2.4.99.-), encoded by ST8SIA5. KEGG R06032; MetaNetX MNXR104590. Closed in the default model.